One subsystem of S1SBMLmodel (Ilchaffurin/Cobrapy_analysis_internship), a genome-scale metabolic model of Homo sapiens: 5 reactions and 8 genes.

1. ARGDCm L-Arginine --> Agmatine + CO2, EC 4.1.1.19
   H + L-Arginine => CO2 + Agmatine  (mitochondrion)
   Genes: AZIN2

2. AGMTm Agmatine + H2O --> Putrescine + Urea, EC 3.5.3.11
   H2O + Agmatine <=> Putrescine + Urea  (mitochondrion)
   Genes: AGMAT

3. PTRCAT1m MitoCore Acetyl-CoA + Putrescine --> CoA + N-Acetylputrescine, EC 2.3.1.57
   Acetyl-CoA + Putrescine => H + CoA + N-Acetylputrescine  (mitochondrion)
   Genes: SAT2

4. APRTO2m MitoCore N-Acetylputrescine + H2O + Oxygen --> N4-Acetylaminobutanal + Ammonia + Hydrogen peroxide, EC 1.4.3.4
   H2O + Oxygen + N-Acetylputrescine => Hydrogen peroxide + Ammonia + N4-Acetylaminobutanal  (mitochondrion)
   Genes: MAOB

5. NABTNOm N4-Acetylaminobutanal + NAD+ + H2O --> 4-Acetamidobutanoate + NADH + H+, EC 1.2.1.3
   H2O + NAD + N4-Acetylaminobutanal => 2 H + NADH + 4-Acetamidobutanoate  (mitochondrion)
   Genes: ALDH1B1 or ALDH3A2 or ALDH7A1 or ALDH9A1

Genes: AZIN2, AGMAT, SAT2, MAOB, ALDH1B1, ALDH3A2, ALDH7A1, ALDH9A1

Subsystem: Arginine degradation